One subsystem of Opt83332_1_SEED_model, Mycobacterium Tuberculosis H37Rv (wbryant/incognito), a genome-scale metabolic model of Mycobacterium tuberculosis H37Rv: 7 reactions and 9 genes.
The model file names no subsystems; reactions are grouped by the subsystem or pathway that their identifiers have in BiGG, VMH, KEGG or MetaCyc, so a group may be only a fragment of its pathway.

1. hydrogen-peroxide:hydrogen-peroxide oxidoreductase, EC 1.11.1.6
   2 H2O2 -> 2 H2O + O2  (cytosol)
   Genes: katG [Rv1908c]

2. glycolaldehyde:NAD+ oxidoreductase, EC 1.2.1.21
   H2O + NAD + Glycolaldehyde <-> 2 H+ + NADH + Glycolate  (cytosol)
   Genes: 0000000.0.peg.0

3. Glycolate:NADP+ oxidoreductase, EC 1.1.1.79
   NADP + Glycolate <-> H+ + Glyoxalate + NADPH  (cytosol)
   Genes: 0000000.0.peg.0

4. Isocitrate glyoxylate-lyase, EC 4.1.3.1
   Isocitrate <-> Succinate + Glyoxalate  (cytosol)
   Genes: (aceAa [Rv1915] and aceAb [Rv1916]) or icl1 [Rv0467]

5. 2-Phosphoglycolate phosphohydrolase, EC 3.1.3.18
   H2O + 2-Phosphoglycolate -> H+ + Phosphate + Glycolate  (cytosol)
   Genes: ptkA [Rv2232] and ptkA [Rv2232]

6. 10-Formyltetrahydrofolate amidohydrolase, EC 3.5.1.10
   10-Formyltetrahydrofolate + H2O -> H+ + Tetrahydrofolate + Formate  (cytosol)
   Genes: purU [Rv2964]

7. Formate:NAD+ oxidoreductase, EC 1.2.1.2
   NAD + Formate -> CO2 + NADH  (cytosol)
   Genes: fdhD [Rv2899c] and fdhF [Rv2900c]

Subsystem: Glyoxylate and dicarboxylate metabolism